One subsystem of iPae_1146_medium (maxm4/paSAmcs), a genome-scale metabolic model of Pseudomonas aeruginosa PAO1: 9 reactions and 10 genes.

1. UDP-N-acetylenolpyruvoylglucosamine reductase, EC 1.1.1.158
   NADP + UDP-MurNAc ⇌ H+ + NADPH + UDP-N-acetylglucosamine enolpyruvate  (cytoplasm)
   Genes: murB

2. UDP-N-acetylglucosamine 1-carboxyvinyltransferase, EC 2.5.1.7
   Phosphoenolpyruvate + UDP-N-acetylglucosamine ⇌ H+ + Phosphate + UDP-N-acetylglucosamine enolpyruvate  (cytoplasm)
   Genes: murA

3. UDP-N-acetyl-mannosamine (2NAc3N) acid acetylase
   Acetyl-ACP + UDP-N-acetyl-D-mannosamine (2NAc3N) acid ⇌ ACP + UDP-N-acetyl-D-manosamine (2NAc3NAc) acid  (cytoplasm)
   Genes: PA3157 or wbpD

4. N-acetylglucosamine-6-phosphate deacetylase, EC 3.5.1.25
   H2O + N-Acetyl-D-glucosamine 6-phosphate ⇌ Acetate + D-Glucosamine phosphate  (cytoplasm)
   Genes: PA3758

5. phosphoglucosamine mutase, EC 5.4.2.10, 5.4.2.2
   D-Glucosamine1-phosphate ⇌ D-Glucosamine phosphate  (cytoplasm)
   Genes: glmM

6. glucosamine-1-phosphate N-acetyltransferase, EC 2.3.1.157, 2.3.1.4
   Acetyl-CoA + D-Glucosamine1-phosphate → H+ + CoA + N-Acetyl-D-glucosamine1-phosphate  (cytoplasm)
   Genes: glmU

7. UDP-N-acetylglucosamine diphosphorylase, EC 2.7.7.23
   UTP + N-Acetyl-D-glucosamine1-phosphate ⇌ PPi + UDP-N-acetylglucosamine  (cytoplasm)
   Genes: glmU

8. UDP-N-acetylglucosamine 4-epimerase, EC 5.1.3.7
   UDP-N-acetylglucosamine ⇌ UDP-N-acetyl-D-galactosamine  (cytoplasm)
   Genes: wbpM

9. UDP-N-acetyl fucosamine synthase
   NAD + H+ + UDP-N-acetyl-D-galactosamine ⇌ NADH + H2O + UDP-N-acetyl fucosamine  (cytoplasm)
   Genes: wbpB and wbpK

Genes: wbpB, wbpK, murB, PA3157, wbpD, wbpM, PA3758, murA, glmM, glmU

Subsystem: Amino sugar and nucleotide sugar metabolism